Fatty acid synthesis in Homo sapiens (part 2 of 2)
Subsystem of Th1_Cell_SpecificModel (HelikarLab/COMO), a genome-scale metabolic model of Homo sapiens. It holds 204 reactions and 49 genes.

112. Very-Long-Chain Enoyl Coenzyme A Reductase (HMR_2266), EC 1.3.1.93
   (2E)-Heneicosenoyl Coenzyme A + H+ + NADPH => Heneicosanoyl Coenzyme A + NADP+  (cytoplasm)
   Genes: TECR or TECRL

113. Very-Long-Chain 3-Oxoacyl Coenzyme A Synthase (HMR_2267), EC 2.3.1.199
   Heneicosanoyl Coenzyme A + H+ + Malonyl Coenzyme A => 3-Oxotricosanoyl Coenzyme A + CO2 + CoA  (cytoplasm)
   Genes: ELOVL5 or ELOVL1 or ELOVL4 or ELOVL3 or ELOVL7 or ELOVL6 or ELOVL2

114. Very-Long-Chain 3-Oxoacyl Coenzyme A Reductase (HMR_2268), EC 1.1.1.330
   3-Oxotricosanoyl Coenzyme A + H+ + NADPH => 3-Hydroxytricosanoyl Coenzyme A + NADP+  (cytoplasm)
   Genes: HSD17B12

115. Very-Long-Chain (3R)-3-Hydroxyacyl Coenzyme A Dehydratase (HMR_2269), EC 4.2.1.134
   3-Hydroxytricosanoyl Coenzyme A => (2E)-Tricosenoyl Coenzyme A + H2O  (cytoplasm)
   Genes: HACD3 or HIGD2A or HACD1 or HACD4 or HACD2

116. Very-Long-Chain Enoyl Coenzyme A Reductase (HMR_2270), EC 1.3.1.93
   (2E)-Tricosenoyl Coenzyme A + H+ + NADPH => Tricosanoyl Coenzyme A + NADP+  (cytoplasm)
   Genes: TECR

117. Long-Chain-Fatty-Acid Coenzyme A Ligase (HMR_0289), EC 6.2.1.3
   13Z-Eicosenoic Acid + ATP + CoA => 13Z-Eicosenoyl Coenzyme A + AMP + Diphosphate  (cytoplasm)
   Genes: ACSL4 or ACSBG1 or ACSL3 or ACSBG2 or SLC27A2 or ACSL1 or ACSL6 or ACSL5

118. Long-Chain-Fatty-Acid Coenzyme A Ligase (HMR_0297), EC 6.2.1.3
   9Z-Eicosenoic Acid + ATP + CoA => 9Z-Eicosenoyl Coenzyme A + AMP + Diphosphate  (cytoplasm)
   Genes: ACSL4 or ACSBG1 or ACSL3 or ACSBG2 or SLC27A2 or ACSL1 or ACSL6 or ACSL5

119. Long-Chain-Fatty-Acid Coenzyme A Ligase (HMR_0301), EC 6.2.1.3
   8Z,11Z-Eicosadienoic Acid + ATP + CoA => 8Z,11Z-Eicosadienoyl Coenzyme A + AMP + Diphosphate  (cytoplasm)
   Genes: ACSL4 or ACSBG1 or ACSL3 or ACSBG2 or SLC27A2 or ACSL1 or ACSL6 or ACSL5

120. Long-Chain-Fatty-Acid Coenzyme A Ligase (HMR_0305), EC 6.2.1.3
   5Z,8Z,11Z-Eicosatrienoic Acid + ATP + CoA => 5Z,8Z,11Z-Eicosatrienoyl Coenzyme A + AMP + H+ + Diphosphate  (cytoplasm)
   Genes: ACSL4 or ACSBG1 or ACSL3 or ACSBG2 or SLC27A2 or ACSL1 or ACSL6 or ACSL5

121. Long-Chain-Fatty-Acid Coenzyme A Ligase (HMR_0309), EC 6.2.1.3
   Heneicosanoic Acid + ATP + CoA => Heneicosanoyl Coenzyme A + AMP + Diphosphate  (cytoplasm)
   Genes: ACSL4 or ACSBG1 or ACSL3 or ACSBG2 or SLC27A2 or ACSL1 or ACSL6 or ACSL5

122. Long-Chain-Fatty-Acid Coenzyme A Ligase (HMR_0323), EC 6.2.1.3
   11Z-Docosenoic Acid + ATP + CoA => 11Z-Docosenoyl Coenzyme A + AMP + Diphosphate  (cytoplasm)
   Genes: ACSL4 or ACSBG1 or ACSL3 or ACSBG2 or SLC27A2 or ACSL1 or ACSL6 or ACSL5

123. Long-Chain-Fatty-Acid Coenzyme A Ligase (HMR_0327), EC 6.2.1.3
   Tricosanoic Acid + ATP + CoA => Tricosanoyl Coenzyme A + AMP + Diphosphate  (cytoplasm)
   Genes: ACSL4 or ACSBG1 or ACSL3 or ACSBG2 or SLC27A2 or ACSL1 or ACSL6 or ACSL5

124. Long-Chain-Fatty-Acid Coenzyme A Ligase (HMR_0345), EC 6.2.1.3
   17Z-Hexacosenoic Acid + ATP + CoA => 17Z-Hexacosenoyl Coenzyme A + AMP + Diphosphate  (cytoplasm)
   Genes: ACSL4 or ACSBG1 or ACSL3 or ACSBG2 or SLC27A2 or ACSL1 or ACSL6 or ACSL5

125. Long-Chain-Fatty-Acid Coenzyme A Ligase (HMR_0381), EC 6.2.1.3
   11Z,14Z,17Z-Eicosatrienoic Acid + ATP + CoA => 11Z,14Z,17Z-Eicosatrienoyl Coenzyme A + AMP + Diphosphate  (cytoplasm)
   Genes: ACSL4 or ACSBG1 or ACSL3 or ACSBG2 or SLC27A2 or ACSL1 or ACSL6 or ACSL5

126. Very-Long-Chain 3-Oxoacyl Coenzyme A Synthase (HMR_2540), EC 2.3.1.199
   11Z,14Z,17Z-Eicosatrienoyl Coenzyme A + H+ + Malonyl Coenzyme A => 3-Oxo-Docosa-13,16,19-All-Cis-Trienoyl Coenzyme A + CO2 + CoA  (cytoplasm)
   Genes: ELOVL5 or ELOVL1 or ELOVL4 or ELOVL3 or ELOVL7 or ELOVL6 or ELOVL2

127. Very-Long-Chain 3-Oxoacyl Coenzyme A Reductase (HMR_2541), EC 1.1.1.330
   3-Oxo-Docosa-13,16,19-All-Cis-Trienoyl Coenzyme A + H+ + NADPH => 3(S)-Hydroxy-Docosa-13,16,19-All-Cis-Trienoyl Coenzyme A + NADP+  (cytoplasm)
   Genes: HSD17B12

128. Very-Long-Chain (3R)-3-Hydroxyacyl Coenzyme A Dehydratase (HMR_2542), EC 4.2.1.134
   3(S)-Hydroxy-Docosa-13,16,19-All-Cis-Trienoyl Coenzyme A => Trans,Cis,Cis,Cis-2,13,16,19-Docosatetraenoyl Coenzyme A + H2O  (cytoplasm)
   Genes: HACD3 or HIGD2A or HACD1 or HACD4 or HACD2

129. Very-Long-Chain Enoyl Coenzyme A Reductase (HMR_2543), EC 1.3.1.93
   Trans,Cis,Cis,Cis-2,13,16,19-Docosatetraenoyl Coenzyme A + H+ + NADPH => 13Z,16Z,19Z-Docosatrienoyl Coenzyme A + NADP+  (cytoplasm)
   Genes: TECR or TECRL

130. Long-Chain-Fatty-Acid Coenzyme A Ligase (HMR_0385), EC 6.2.1.3
   13Z,16Z,19Z-Docosatrienoic Acid + ATP + CoA => 13Z,16Z,19Z-Docosatrienoyl Coenzyme A + AMP + Diphosphate  (cytoplasm)
   Genes: ACSL4 or ACSBG1 or ACSL3 or ACSBG2 or SLC27A2 or ACSL1 or ACSL6 or ACSL5

131. Long-Chain-Fatty-Acid Coenzyme A Ligase (HMR_0389), EC 6.2.1.3
   10Z,13Z,16Z,19Z-Docosatetraenoic Acid + ATP + CoA => 10Z,13Z,16Z,19Z-Docosatetraenoyl Coenzyme A + AMP + Diphosphate  (cytoplasm)
   Genes: ACSL4 or ACSBG1 or ACSL3 or ACSBG2 or SLC27A2 or ACSL1 or ACSL6 or ACSL5

132. Long-Chain-Fatty-Acid Coenzyme A Ligase (HMR_0393), EC 6.2.1.3
   12Z,15Z,18Z,21Z-Tetracosatetraenoic Acid + ATP + CoA => 12Z,15Z,18Z,21Z-Tetracosatetraenoyl Coenzyme A + AMP + Diphosphate  (cytoplasm)
   Genes: ACSL4 or ACSBG1 or ACSL3 or ACSBG2 or SLC27A2 or ACSL1 or ACSL6 or ACSL5

133. Long-Chain-Fatty-Acid Coenzyme A Ligase (HMR_0429), EC 6.2.1.3
   11Z,14Z-Eicosadienoic Acid + ATP + CoA => (11Z,14Z)-Icosadienoyl Coenzyme A + AMP + Diphosphate  (cytoplasm)
   Genes: ACSL4 or ACSBG1 or ACSL3 or ACSBG2 or SLC27A2 or ACSL1 or ACSL6 or ACSL5

134. Very-Long-Chain 3-Oxoacyl Coenzyme A Synthase (HMR_2433), EC 2.3.1.199
   (11Z,14Z)-Icosadienoyl Coenzyme A + H+ + Malonyl Coenzyme A => 3-Oxodocasa-Cis,Cis-13,16-Dienoyl Coenzyme A + CO2 + CoA  (cytoplasm)
   Genes: ELOVL5 or ELOVL1 or ELOVL4 or ELOVL3 or ELOVL7 or ELOVL6 or ELOVL2

135. Very-Long-Chain 3-Oxoacyl Coenzyme A Reductase (HMR_2434), EC 1.1.1.330
   3-Oxodocasa-Cis,Cis-13,16-Dienoyl Coenzyme A + H+ + NADPH => (3S)-Hydroxy-Docasa-Cis,Cis-13,16-Dienoyl Coenzyme A + NADP+  (cytoplasm)
   Genes: HSD17B12

136. Very-Long-Chain (3R)-3-Hydroxyacyl Coenzyme A Dehydratase (HMR_2435), EC 4.2.1.134
   (3S)-Hydroxy-Docasa-Cis,Cis-13,16-Dienoyl Coenzyme A => Trans,Cis,Cis-2,13,16-Docasatrienoyl Coenzyme A + H2O  (cytoplasm)
   Genes: HACD3 or HIGD2A or HACD1 or HACD4 or HACD2

137. Very-Long-Chain Enoyl Coenzyme A Reductase (HMR_2436), EC 1.3.1.93
   Trans,Cis,Cis-2,13,16-Docasatrienoyl Coenzyme A + H+ + NADPH => 13Z,16Z-Docosadienoyl Coenzyme A + NADP+  (cytoplasm)
   Genes: TECR or TECRL

138. Long-Chain-Fatty-Acid Coenzyme A Ligase (HMR_0433), EC 6.2.1.3
   13Z,16Z-Docosadienoic Acid + ATP + CoA => 13Z,16Z-Docosadienoyl Coenzyme A + AMP + Diphosphate  (cytoplasm)
   Genes: ACSL4 or ACSBG1 or ACSL3 or ACSBG2 or SLC27A2 or ACSL1 or ACSL6 or ACSL5

139. Long-Chain-Fatty-Acid Coenzyme A Ligase (HMR_0437), EC 6.2.1.3
   10Z,13Z,16Z-Docosatriynoic Acid + ATP + CoA => 10Z,13Z,16Z-Docosatrienoyl Coenzyme A + AMP + Diphosphate  (cytoplasm)
   Genes: ACSL4 or ACSBG1 or ACSL3 or ACSBG2 or SLC27A2 or ACSL1 or ACSL6 or ACSL5

140. Very-Long-Chain 3-Oxoacyl Coenzyme A Synthase (HMR_2259), EC 2.3.1.199
   H+ + Heptadecanoyl Coenzyme A + Malonyl Coenzyme A => 3-Oxononadecanoyl Coenzyme A + CO2 + CoA  (cytoplasm)
   Genes: ELOVL5 or ELOVL1 or ELOVL4 or ELOVL3 or ELOVL7 or ELOVL6 or ELOVL2

141. Very-Long-Chain 3-Oxoacyl Coenzyme A Reductase (HMR_2260), EC 1.1.1.330
   3-Oxononadecanoyl Coenzyme A + H+ + NADPH => 3-Hydroxynonadecanoyl Coenzyme A + NADP+  (cytoplasm)
   Genes: HSD17B12

142. Very-Long-Chain (3R)-3-Hydroxyacyl Coenzyme A Dehydratase (HMR_2261), EC 4.2.1.134
   3-Hydroxynonadecanoyl Coenzyme A => (2E)-Nonadecenoyl Coenzyme A + H2O  (cytoplasm)
   Genes: HACD3 or HIGD2A or HACD1 or HACD4 or HACD2

143. Very-Long-Chain Enoyl Coenzyme A Reductase (HMR_2262), EC 1.3.1.93
   (2E)-Nonadecenoyl Coenzyme A + H+ + NADPH => Nonadecanoyl Coenzyme A + NADP+  (cytoplasm)
   Genes: TECR or TECRL

144. Stearoyl Coenzyme A 9-Desaturase (HMR_2288), EC 1.14.19.1
   H+ + Heptadecanoyl Coenzyme A + NADPH + Oxygen => 10Z-Heptadecenoyl Coenzyme A + 2 H2O + NADP+  (cytoplasm)
   Genes: SCD or SCD5

145. Stearoyl Coenzyme A 9-Desaturase (HMR_2289), EC 1.14.19.1
   H+ + Heptadecanoyl Coenzyme A + NADPH + Oxygen => 9Z-Heptadecenoyl Coenzyme A + 2 H2O + NADP+  (cytoplasm)
   Genes: SCD or SCD5

146. Linoleoyl Coenzyme A, Ferrocytochrome B5:Oxygen Oxidoreductase (6, 7 Cis-Dehydrogenating) (HMR_2368), EC 1.14.19.3
   H+ + Linoleic Coenzyme A + NADPH + Oxygen => 2 H2O + Gamma-Linolenoyl Coenzyme A + NADP+  (cytoplasm)
   Genes: FADS2 or FADS1 or FADS3

147. HMR 2374 (HMR_2374), EC 2.3.1.85
   3-Oxo-Dihomo-Gama-Linolenoyl Coenzyme A + H+ + NADPH => 3(S)-Hydroxy-Dihomo-Gama-Linolenoyl Coenzyme A + NADP+  (cytoplasm)

148. HMR 2376 (HMR_2376), EC 2.3.1.85
   3(S)-Hydroxy-Dihomo-Gama-Linolenoyl Coenzyme A => Trans-2-Cis,Cis,Cis-8,11,14-Eicosatetraenoyl Coenzyme A + H2O  (cytoplasm)

149. HMR 2391 (HMR_2391), EC 2.3.1.85
   2E,7Z,10Z,13Z,16Z-Docosapentaenoyl Coenzyme A + H+ + NADPH => Adrenoyl Coenzyme A + NADP+  (cytoplasm)

150. HMR 2403 (HMR_2403), EC 2.3.1.85
   H+ + NADPH + Oxygen + (9Z,12Z,15Z,18Z)-Tetracosatetraenoyl Coenzyme A => 2 H2O + NADP+ + Tetracosa-6,9,12,15,18-All-Cis-Pentaenoyl Coenzyme A  (cytoplasm)

151. HMR 2560 (HMR_2560), EC 1.14.19.1
   15R-Hydroxy-5Z,8Z,11Z,13E,17Z-Eicosapentaenoic Acid + H2O <=> 15(S)-Hydroperoxy-Epe + 2 H+  (cytoplasm)

152. HMR 2558 (HMR_2558), EC 1.3.1.93
   15(S)-Hydroperoxy-Epe + 2 H+ => 15S-Hydroperoxyeicosatetraenoate  (cytoplasm)

153. Prostaglandin-Endoperoxide Synthase (HMR_2581), EC 1.14.99.1
   H+ + NADPH + 2 Oxygen + Timnodonic Acid C20:5, N-3 => Prostaglandin H3 + H2O + NADP+  (cytoplasm)
   Genes: PTGS2 or PTGS1 or TBCB

154. Long-Chain-Fatty-Acid Coenzyme A Ligase (HMR_2942), EC 6.2.1.3
   ATP + CoA + Dodecanoic Acid => AMP + Lauroyl Coenzyme A + Diphosphate  (endoplasmic_reticulum)
   Genes: ACSL4 or ACSBG1 or ACSL3 or ACSBG2 or SLC27A2 or ACSL1 or ACSL6 or ACSL5

155. Long-Chain-Fatty-Acid Coenzyme A Ligase (HMR_2943), EC 6.2.1.3
   Tridecanoic Acid + ATP + CoA => Tridecanoyl Coenzyme A + AMP + Diphosphate  (endoplasmic_reticulum)
   Genes: ACSL4 or ACSBG1 or ACSL3 or ACSBG2 or SLC27A2 or ACSL1 or ACSL6 or ACSL5

156. Long-Chain-Fatty-Acid Coenzyme A Ligase (HMR_2944), EC 6.2.1.3
   ATP + CoA + Tetradecanoic Acid => AMP + Diphosphate + Myristoyl Coenzyme A  (endoplasmic_reticulum)
   Genes: ACSL4 or ACSBG1 or ACSL3 or ACSBG2 or SLC27A2 or ACSL1 or ACSL6 or ACSL5

157. Long-Chain-Fatty-Acid Coenzyme A Ligase (HMR_2945), EC 6.2.1.3
   5Z-Tetradecenoic Acid + ATP + CoA => 5Z-Tetradecenoyl Coenzyme A + AMP + Diphosphate  (endoplasmic_reticulum)
   Genes: ACSL4 or ACSBG1 or ACSL3 or ACSBG2 or SLC27A2 or ACSL1 or ACSL6 or ACSL5

158. Long-Chain-Fatty-Acid Coenzyme A Ligase (HMR_2946), EC 6.2.1.3
   ATP + CoA + 9E-Tetradecenoic Acid (N-C14:1) => 9E-Tetradecenoyl Coenzyme A + AMP + Diphosphate  (endoplasmic_reticulum)
   Genes: ACSL4 or ACSBG1 or ACSL3 or ACSBG2 or SLC27A2 or ACSL1 or ACSL6 or ACSL5

159. Long-Chain-Fatty-Acid Coenzyme A Ligase (HMR_2947), EC 6.2.1.3
   7Z-Tetradecenoic Acid + ATP + CoA => Cis-Myrist-7-Enoyl Coenzyme A + AMP + Diphosphate  (endoplasmic_reticulum)
   Genes: ACSL4 or ACSBG1 or ACSL3 or ACSBG2 or SLC27A2 or ACSL1 or ACSL6 or ACSL5

160. Long-Chain-Fatty-Acid Coenzyme A Ligase (HMR_2948), EC 6.2.1.3
   ATP + CoA + Pentadecanoic Acid => AMP + Diphosphate + Pentadecanoyl Coenzyme A  (endoplasmic_reticulum)
   Genes: ACSL4 or ACSBG1 or ACSL3 or ACSBG2 or SLC27A2 or ACSL1 or ACSL6 or ACSL5

161. Long-Chain-Fatty-Acid Coenzyme A Ligase (HMR_2951), EC 6.2.1.3
   7Z-Hexadecenoic Acid + ATP + CoA => 7Z-Hexadecenoyl Coenzyme A + AMP + Diphosphate  (endoplasmic_reticulum)
   Genes: ACSL4 or ACSBG1 or ACSL3 or ACSBG2 or SLC27A2 or ACSL1 or ACSL6 or ACSL5

162. Long-Chain-Fatty-Acid Coenzyme A Ligase (HMR_2954), EC 6.2.1.3
   ATP + CoA + Margaric Acid => AMP + Heptadecanoyl Coenzyme A + Diphosphate  (endoplasmic_reticulum)
   Genes: ACSL4 or ACSBG1 or ACSL3 or ACSBG2 or SLC27A2 or ACSL1 or ACSL6 or ACSL5

163. Long-Chain-Fatty-Acid Coenzyme A Ligase (HMR_2955), EC 6.2.1.3
   10Z-Heptadecenoic Acid + ATP + CoA => 10Z-Heptadecenoyl Coenzyme A + AMP + Diphosphate  (endoplasmic_reticulum)
   Genes: ACSL4 or ACSBG1 or ACSL3 or ACSBG2 or SLC27A2 or ACSL1 or ACSL6 or ACSL5

164. Long-Chain-Fatty-Acid Coenzyme A Ligase (HMR_2956), EC 6.2.1.3
   9Z-Heptadecenoic Acid + ATP + CoA => 9Z-Heptadecenoyl Coenzyme A + AMP + Diphosphate  (endoplasmic_reticulum)
   Genes: ACSL4 or ACSBG1 or ACSL3 or ACSBG2 or SLC27A2 or ACSL1 or ACSL6 or ACSL5

165. Long-Chain-Fatty-Acid Coenzyme A Ligase (HMR_2957), EC 6.2.1.3
   ATP + CoA + Octadecanoate (N-C18:0) => AMP + Diphosphate + Stearoyl Coenzyme A (N-C18:0 Coenzyme A)  (endoplasmic_reticulum)
   Genes: ACSL4 or ACSBG1 or ACOT2 or ACSL3 or ACSBG2 or SLC27A2 or ACSL1 or ACSL6 or ACOT4 or ACSL5

166. Long-Chain-Fatty-Acid Coenzyme A Ligase (HMR_2961), EC 6.2.1.3
   ATP + CoA + (9E)-Octadecenoic Acid => 9E-Octadecenoic Acid + AMP + Diphosphate  (endoplasmic_reticulum)
   Genes: ACSL4 or ACSBG1 or ACSL3 or ACSBG2 or SLC27A2 or ACSL1 or ACSL6 or ACSL5

167. Long-Chain-Fatty-Acid Coenzyme A Ligase (HMR_2962), EC 6.2.1.3
   13Z-Octadecenoic Acid + ATP + CoA => 13Z-Octadecenoyl Coenzyme A + AMP + Diphosphate  (endoplasmic_reticulum)
   Genes: ACSL4 or ACSBG1 or ACSL3 or ACSBG2 or SLC27A2 or ACSL1 or ACSL6 or ACSL5

168. Long-Chain-Fatty-Acid Coenzyme A Ligase (HMR_2963), EC 6.2.1.3
   ATP + CoA + Vaccenic Acid => AMP + Diphosphate + 11Z-Octadecenoyl Coenzyme A  (endoplasmic_reticulum)
   Genes: ACSL4 or ACSBG1 or ACSL3 or ACSBG2 or SLC27A2 or ACSL1 or ACSL6 or ACSL5

169. Long-Chain-Fatty-Acid Coenzyme A Ligase (HMR_2964), EC 6.2.1.3
   ATP + CoA + Linoelaidic Acid (All Trans C18:2) => AMP + (6Z,9Z)-Octadecadienoyl Coenzyme A + Diphosphate  (endoplasmic_reticulum)
   Genes: ACSL4 or ACSBG1 or ACSL3 or ACSBG2 or SLC27A2 or ACSL1 or ACSL6 or ACSL5

170. Long-Chain-Fatty-Acid Coenzyme A Ligase (HMR_2965), EC 6.2.1.3
   Nonadecanoic Acid + ATP + CoA => Nonadecanoyl Coenzyme A + AMP + Diphosphate  (endoplasmic_reticulum)
   Genes: ACSL4 or ACSBG1 or ACSL3 or ACSBG2 or SLC27A2 or ACSL1 or ACSL6 or ACSL5

171. Long-Chain-Fatty-Acid Coenzyme A Ligase (HMR_2966), EC 6.2.1.3
   Arachidic Acid + ATP + CoA => AMP + Arachidoyl Coenzyme A + Diphosphate  (endoplasmic_reticulum)
   Genes: ACSL4 or ACSBG1 or ACSL3 or ACSBG2 or SLC27A2 or ACSL1 or ACSL6 or ACSL5

172. Long-Chain-Fatty-Acid Coenzyme A Ligase (HMR_2967), EC 6.2.1.3
   11-Cis-Eicosenoate + ATP + CoA => 11Z-Eicosenoyl Coenzyme A + AMP + Diphosphate  (endoplasmic_reticulum)
   Genes: ACSL4 or ACSBG1 or ACSL3 or ACSBG2 or SLC27A2 or ACSL1 or ACSL6 or ACSL5

173. Long-Chain-Fatty-Acid Coenzyme A Ligase (HMR_2968), EC 6.2.1.3
   13Z-Eicosenoic Acid + ATP + CoA => 13Z-Eicosenoyl Coenzyme A + AMP + Diphosphate  (endoplasmic_reticulum)
   Genes: ACSL4 or ACSBG1 or ACSL3 or ACSBG2 or SLC27A2 or ACSL1 or ACSL6 or ACSL5

174. Long-Chain-Fatty-Acid Coenzyme A Ligase (HMR_2969), EC 6.2.1.3
   9Z-Eicosenoic Acid + ATP + CoA => 9Z-Eicosenoyl Coenzyme A + AMP + Diphosphate  (endoplasmic_reticulum)
   Genes: ACSL4 or ACSBG1 or ACSL3 or ACSBG2 or SLC27A2 or ACSL1 or ACSL6 or ACSL5

175. Long-Chain-Fatty-Acid Coenzyme A Ligase (HMR_2970), EC 6.2.1.3
   8Z,11Z-Eicosadienoic Acid + ATP + CoA => 8Z,11Z-Eicosadienoyl Coenzyme A + AMP + Diphosphate  (endoplasmic_reticulum)
   Genes: ACSL4 or ACSBG1 or ACSL3 or ACSBG2 or SLC27A2 or ACSL1 or ACSL6 or ACSL5

176. Long-Chain-Fatty-Acid Coenzyme A Ligase (HMR_2971), EC 6.2.1.3
   5Z,8Z,11Z-Eicosatrienoic Acid + ATP + CoA => 5Z,8Z,11Z-Eicosatrienoyl Coenzyme A + AMP + H+ + Diphosphate  (endoplasmic_reticulum)
   Genes: ACSL4 or ACSBG1 or ACSL3 or ACSBG2 or SLC27A2 or ACSL1 or ACSL6 or ACSL5

177. Long-Chain-Fatty-Acid Coenzyme A Ligase (HMR_2972), EC 6.2.1.3
   Heneicosanoic Acid + ATP + CoA => Heneicosanoyl Coenzyme A + AMP + Diphosphate  (endoplasmic_reticulum)
   Genes: ACSL4 or ACSBG1 or ACSL3 or ACSBG2 or SLC27A2 or ACSL1 or ACSL6 or ACSL5

178. Long-Chain-Fatty-Acid Coenzyme A Ligase (HMR_2973), EC 6.2.1.3
   ATP + CoA + Docosanoic Acid => AMP + Docosanoyl Coenzyme A + Diphosphate  (endoplasmic_reticulum)
   Genes: ACSL4 or ACSBG1 or ACSL3 or ACSBG2 or SLC27A2 or ACSL1 or ACSL6 or ACSL5

179. Long-Chain-Fatty-Acid Coenzyme A Ligase (HMR_2974), EC 6.2.1.3
   ATP + CoA + 13-Docosenoate => Docosenoyl Coenzyme A + AMP + Diphosphate  (endoplasmic_reticulum)
   Genes: ACSL4 or ACSBG1 or ACSL3 or ACSBG2 or SLC27A2 or ACSL1 or ACSL6 or ACSL5

180. Long-Chain-Fatty-Acid Coenzyme A Ligase (HMR_2975), EC 6.2.1.3
   11Z-Docosenoic Acid + ATP + CoA => 11Z-Docosenoyl Coenzyme A + AMP + Diphosphate  (endoplasmic_reticulum)
   Genes: ACSL4 or ACSBG1 or ACSL3 or ACSBG2 or SLC27A2 or ACSL1 or ACSL6 or ACSL5

181. Long-Chain-Fatty-Acid Coenzyme A Ligase (HMR_2976), EC 6.2.1.3
   Tricosanoic Acid + ATP + CoA => Tricosanoyl Coenzyme A + AMP + Diphosphate  (endoplasmic_reticulum)
   Genes: ACSL4 or ACSBG1 or ACSL3 or ACSBG2 or SLC27A2 or ACSL1 or ACSL6 or ACSL5

182. Long-Chain-Fatty-Acid Coenzyme A Ligase (HMR_2977), EC 6.2.1.3
   ATP + CoA + Lignocerate => AMP + Diphosphate + Tetracosanoyl Coenzyme A  (endoplasmic_reticulum)
   Genes: ACSL4 or ACSBG1 or ACSL3 or ACSBG2 or SLC27A2 or ACSL1 or ACSL6 or ACSL5

183. Long-Chain-Fatty-Acid Coenzyme A Ligase (HMR_2978), EC 6.2.1.3
   ATP + CoA + Nervonic Acid => AMP + Cis-15-Tetracosenoyl Coenzyme A + Diphosphate  (endoplasmic_reticulum)
   Genes: ACSL4 or ACSBG1 or ACSL3 or ACSBG2 or SLC27A2 or ACSL1 or ACSL6 or ACSL5

184. Long-Chain-Fatty-Acid Coenzyme A Ligase (HMR_2979), EC 6.2.1.3
   ATP + CoA + Cerotic Acid => AMP + Hexacosanoyl Coenzyme A + Diphosphate  (endoplasmic_reticulum)
   Genes: ACSL4 or ACSBG1 or ACSL3 or ACSBG2 or SLC27A2 or ACSL1 or ACSL6 or ACSL5

185. Long-Chain-Fatty-Acid Coenzyme A Ligase (HMR_2980), EC 6.2.1.3
   17Z-Hexacosenoic Acid + ATP + CoA => 17Z-Hexacosenoyl Coenzyme A + AMP + Diphosphate  (endoplasmic_reticulum)
   Genes: ACSL4 or ACSBG1 or ACSL3 or ACSBG2 or SLC27A2 or ACSL1 or ACSL6 or ACSL5

186. Long-Chain-Fatty-Acid Coenzyme A Ligase (HMR_2982), EC 6.2.1.3
   ATP + CoA + Stearidonic Acid C18:4, N-3 => AMP + Diphosphate + Stearidonoyl Coenzyme A  (endoplasmic_reticulum)
   Genes: ACSL4 or ACSBG1 or ACSL3 or ACSBG2 or SLC27A2 or ACSL1 or ACSL6 or ACSL5

187. Long-Chain-Fatty-Acid Coenzyme A Ligase (HMR_2983), EC 6.2.1.3
   ATP + CoA + Omega-3-Arachidonic Acid => AMP + (8Z,11Z,14Z,17Z)-Eicosatetraenoyl Coenzyme A + Diphosphate  (endoplasmic_reticulum)
   Genes: ACSL4 or ACSBG1 or ACSL3 or ACSBG2 or SLC27A2 or ACSL1 or ACSL6 or ACSL5

188. Long-Chain-Fatty-Acid Coenzyme A Ligase (HMR_2985), EC 6.2.1.3
   ATP + Docosapentaenoic Acid + CoA => AMP + Docosa-7,10,13,16,19-All-Cis-Pentaenoyl Coenzyme A + Diphosphate  (endoplasmic_reticulum)
   Genes: ACSL4 or ACSBG1 or ACSL3 or ACSBG2 or SLC27A2 or ACSL1 or ACSL6 or ACSL5

189. Long-Chain-Fatty-Acid Coenzyme A Ligase (HMR_2986), EC 6.2.1.3
   ATP + CoA + 9Z,12Z,15Z,18Z,21Z-Tetracosapentaenoic Acid => AMP + Diphosphate + (9Z,12Z,15Z,18Z,21Z)-Tetracosapentaenoyl Coenzyme A  (endoplasmic_reticulum)
   Genes: ACSL4 or ACSBG1 or ACSL3 or ACSBG2 or SLC27A2 or ACSL1 or ACSL6 or ACSL5

190. Long-Chain-Fatty-Acid Coenzyme A Ligase (HMR_2988), EC 6.2.1.3
   ATP + CoA + Cervonic Acid, C22:6 N-3 => AMP + Cervonyl Coenzyme A + Diphosphate  (endoplasmic_reticulum)
   Genes: ACSL4 or ACSBG1 or ACSL3 or ACSBG2 or SLC27A2 or ACSL1 or ACSL6 or ACSL5

191. Long-Chain-Fatty-Acid Coenzyme A Ligase (HMR_2989), EC 6.2.1.3
   11Z,14Z,17Z-Eicosatrienoic Acid + ATP + CoA => 11Z,14Z,17Z-Eicosatrienoyl Coenzyme A + AMP + Diphosphate  (endoplasmic_reticulum)
   Genes: ACSL4 or ACSBG1 or ACSL3 or ACSBG2 or SLC27A2 or ACSL1 or ACSL6 or ACSL5

192. Long-Chain-Fatty-Acid Coenzyme A Ligase (HMR_2990), EC 6.2.1.3
   13Z,16Z,19Z-Docosatrienoic Acid + ATP + CoA => 13Z,16Z,19Z-Docosatrienoyl Coenzyme A + AMP + Diphosphate  (endoplasmic_reticulum)
   Genes: ACSL4 or ACSBG1 or ACSL3 or ACSBG2 or SLC27A2 or ACSL1 or ACSL6 or ACSL5

193. Long-Chain-Fatty-Acid Coenzyme A Ligase (HMR_2994), EC 6.2.1.3
   ATP + CoA + Dihomo-Gamma-Linolenate => AMP + Dihomo-Gamma-Linolenyl Coenzyme A + Diphosphate  (endoplasmic_reticulum)
   Genes: ACSL4 or ACSBG1 or ACSL3 or ACSBG2 or SLC27A2 or ACSL1 or ACSL6 or ACSL5

194. Long-Chain-Fatty-Acid Coenzyme A Ligase (HMR_2998), EC 6.2.1.3
   Adrenic Acid + ATP + CoA => Adrenoyl Coenzyme A + AMP + Diphosphate  (endoplasmic_reticulum)
   Genes: ACSL4 or ACSBG1 or ACSL3 or ACSBG2 or SLC27A2 or ACSL1 or ACSL6 or ACSL5

195. Long-Chain-Fatty-Acid Coenzyme A Ligase (HMR_2999), EC 6.2.1.3
   ATP + CoA + 9Z,12Z,15Z,18Z-Tetracosatetraenoic Acid => AMP + Diphosphate + (9Z,12Z,15Z,18Z)-Tetracosatetraenoyl Coenzyme A  (endoplasmic_reticulum)
   Genes: ACSL4 or ACSBG1 or ACSL3 or ACSBG2 or SLC27A2 or ACSL1 or ACSL6 or ACSL5

196. Long-Chain-Fatty-Acid Coenzyme A Ligase (HMR_3001), EC 6.2.1.3
   ATP + CoA + (4Z,7Z,10Z,13Z,16Z)-Docosa-4,7,10,13,16-Pentaenoic Acid => AMP + (4Z,7Z,10Z,13Z,16Z)-Docosapentaenoyl Coenzyme A + Diphosphate  (endoplasmic_reticulum)
   Genes: ACSL4 or ACSBG1 or ACSL3 or ACSBG2 or SLC27A2 or ACSL1 or ACSL6 or ACSL5

197. Long-Chain-Fatty-Acid Coenzyme A Ligase (HMR_3002), EC 6.2.1.3
   11Z,14Z-Eicosadienoic Acid + ATP + CoA => (11Z,14Z)-Icosadienoyl Coenzyme A + AMP + Diphosphate  (endoplasmic_reticulum)
   Genes: ACSL4 or ACSBG1 or ACSL3 or ACSBG2 or SLC27A2 or ACSL1 or ACSL6 or ACSL5

198. Long-Chain-Fatty-Acid Coenzyme A Ligase (HMR_3003), EC 6.2.1.3
   13Z,16Z-Docosadienoic Acid + ATP + CoA => 13Z,16Z-Docosadienoyl Coenzyme A + AMP + Diphosphate  (endoplasmic_reticulum)
   Genes: ACSL4 or ACSBG1 or ACSL3 or ACSBG2 or SLC27A2 or ACSL1 or ACSL6 or ACSL5

199. Medium-Chain Acyl Coenzyme A Dehydrogenase (HMR_3448), EC 1.3.8.7, 1.3.8.8, 1.3.8.9, 1.3.99.-
   Dihomo-Gamma-Linolenyl Coenzyme A + FAD => Trans-2-Cis,Cis,Cis-8,11,14-Eicosatetraenoyl Coenzyme A + FADH2  (mitochondrion)
   Genes: ACADVL or ACADL or ACADM or ACAD9

200. Enoyl Coenzyme A Hydratase (HMR_3449), EC 4.2.1.17
   Trans-2-Cis,Cis,Cis-8,11,14-Eicosatetraenoyl Coenzyme A + H2O => 3(S)-Hydroxy-Dihomo-Gama-Linolenoyl Coenzyme A  (mitochondrion)
   Genes: HADHA or ECHS1

201. 3-Hydroxyacyl Coenzyme A Dehydrogenase (HMR_3450), EC 1.1.1.35, 1.1.1.211
   3(S)-Hydroxy-Dihomo-Gama-Linolenoyl Coenzyme A + NAD+ => 3-Oxo-Dihomo-Gama-Linolenoyl Coenzyme A + H+ + NADH  (mitochondrion)
   Genes: HSD17B10 or HADHA or HADH

202. Acetyl Coenzyme A C-Acyltransferase (HMR_3451), EC 2.3.1.16, 1.1.1.211
   3-Oxo-Dihomo-Gama-Linolenoyl Coenzyme A + CoA => Acetyl Coenzyme A + Gamma-Linolenoyl Coenzyme A  (mitochondrion)
   Genes: HADHA or HADHB or ACAA2

203. B-Ketoacyl Synthetase (Palmitate, N-C16:0) (KAS8), EC 2.3.1.85
   Acetyl Coenzyme A + 20 H+ + 7 Malonyl Coenzyme A + 14 NADPH => 7 CO2 + 8 CoA + 6 H2O + Hexadecanoate (N-C16:0) + 14 NADP+  (cytoplasm)
   Genes: ((FASN)) or ((FASN) and (ELOVL6)) and ((ELOVL5)) and ((ELOVL2))

204. Fas180 (FAS180), EC 2.7.1.91
   3 H+ + Hexadecanoate (N-C16:0) + Malonyl Coenzyme A + 2 NADPH => CO2 + CoA + H2O + 2 NADP+ + Octadecanoate (N-C18:0)  (cytoplasm)
   Note: taken from adipocyte model